Nitrogen metabolism in Shigella flexneri 2a str. 2457T
Subsystem of Path2Models BMID000000140769, a genome-scale metabolic model of Shigella flexneri 2a str. 2457T. It holds 18 reactions and 31 genes.
The model assigns no subsystems; reactions are grouped by the KEGG pathway of their KEGG reaction, so a group may be only a fragment of its pathway. Arrows are two-way because the pipeline did not curate directions.

- H(+) + L-glutamine zwitterion + ADP + phosphate <=> NH4(+) + ATP + L-glutamate in the intracellular. L-Glutamate:ammonia ligase (ADP-forming) (EC 6.3.1.2), encoded by S3806 or S0437 or S1696 or MetaCyc_GLNA_MONOMER or MetaCyc_S1384_MONOMER.
- H(+) + 2-oxoglutarate + L-glutamine zwitterion + NADPH <=> NADP(+) + 2 L-glutamate in the intracellular. L-Glutamate:NADP+ oxidoreductase (transaminating) (EC 1.4.1.13), encoded by S3470 or S3471 or S0989 or S0630 or MetaCyc_GLTD_MONOMER or MetaCyc_GLTB_MONOMER.
- H(+) + NADH(2-) + 2-oxoglutarate + L-glutamine zwitterion <=> NAD(+) + 2 L-glutamate in the intracellular. L-glutamate:NAD+ oxidoreductase (transaminating) (EC 1.4.1.14), encoded by S3470 or S3471 or S0989 or S0630.
- H2O + NAD(+) + L-glutamate <=> H(+) + NADH(2-) + NH4(+) + 2-oxoglutarate in the intracellular. L-glutamate:NAD+ oxidoreductase (deaminating) (EC 1.4.1.2, 1.4.1.3, 1.4.1.4), encoded by S0989 or S3470 or S3471.
- H2O + NADP(+) + L-glutamate <=> H(+) + NH4(+) + 2-oxoglutarate + NADPH in the intracellular. L-Glutamate:NADP+ oxidoreductase (deaminating) (EC 1.4.1.13, 1.4.1.2, 1.4.1.3, 1.4.1.4), encoded by S0989 or S3470 or S3471 or MetaCyc_GLTD_MONOMER or MetaCyc_GLTB_MONOMER.
- 6 H(+) + nitrite + 6 ferrocytochrome c <=> NH4(+) + 2 H2O + 6 ferricytochrome c in the intracellular. ammonia:ferricytochrome-c oxidoreductase (EC 1.7.2.2), encoded by S3597 or S4378 or S4379.
- 5 H(+) + 3 NADH(2-) + nitrite <=> NH4(+) + 2 H2O + 3 NAD(+) in the intracellular. NIRBD-RXN.c (EC 1.6.6.-, 1.7.1.4), encoded by S4378 or S4379 or S3597 or MetaCyc_NIRD_MONOMER or MetaCyc_NIRB_MONOMER.
- H(+) + NADH(2-) + nitrate <=> nitrite + H2O + NAD(+) in the intracellular. nitrite:NAD+ oxidoreductase (EC 1.17.3.2, 1.7.1.1, 1.7.1.2), encoded by S1311 or S1312 or S1313 or S1314 or S2417 or S2420.
- nitrite + H2O + an oxidized electron acceptor <=> nitrate + AH2 in the intracellular. nitrite:acceptor oxidoreductase (EC 1.7.99.4), encoded by S1311 or S1312 or S1313 or S1314 or S2417 or S2420 or MetaCyc_NAPA_MONOMER or MetaCyc_NARJ_MONOMER or MetaCyc_NARI_MONOMER or MetaCyc_NARH_MONOMER or MetaCyc_NARG_MONOMER.
- nitrite + 2 oxidized ferredoxin + H2O <=> 2 reduced ferredoxin + nitrate in the intracellular. nitrite:ferredoxin oxidoreductase (EC 1.7.7.2), encoded by S1311 or S1312 or S1313 or S1314 or S2417 or S2420.
- 8 H(+) + 8 reduced ferredoxin + 16 H2O + 16 ATP + dinitrogen <=> 2 NH4(+) + 8 oxidized ferredoxin + 16 ADP + 16 phosphate + H2 in the intracellular. reduced ferredoxin:dinitrogen oxidoreductase (ATP-hydrolysing) (EC 1.18.6.1), encoded by S0620.
- 7 H(+) + nitrite + 6 reduced ferredoxin <=> NH4(+) + 6 oxidized ferredoxin + 2 H2O in the intracellular. Ammonia:ferredoxin oxidoreductase (EC 1.7.7.1), encoded by S3597 or S4378 or S4379.
- 5 H(+) + nitrite + 3 NADPH <=> NH4(+) + 2 H2O + 3 NADP(+) in the intracellular. Nitrite reductase (NAD(P)H) (EC 1.7.1.4), encoded by S4378 or S4379 or S3597.
- H(+) + nitrate + NADPH <=> nitrite + H2O + NADP(+) in the intracellular. nitrite:NADP+ oxidoreductase (EC 1.7.1.1, 1.7.1.2, 1.7.1.3), encoded by S1311 or S1312 or S1313 or S1314 or S2417 or S2420.
- H2O + ATP + 6 a reduced flavodoxin + dinitrogen <=> 2 NH4(+) + 6 an oxidized flavodoxin + ADP + phosphate in the intracellular. Reduced flavodoxin:dinitrogen oxidoreductase (ATP-hydrolysing) (EC 1.19.6.1), encoded by S0620.
- 3 H(+) + carbamoyl phosphate(2-) + 2 ADP + phosphate <=> CO(2) + NH4(+) + H2O + 2 ATP in the intracellular. Carbon-dioxide:ammonia ligase (ADP-forming,carbamate-phosphorylating) (EC 6.3.4.16), encoded by S0460.
- H(+) + bicarbonate <=> CO(2) + H2O in the intracellular. carbonate hydro-lyase (carbon-dioxide-forming) (EC 1.6.5.4, 4.2.1.1), encoded by S0125 or MetaCyc_YADF_MONOMER.
- ATP + carbamate <=> carbamoyl phosphate(2-) + ADP in the intracellular. ATP:carbamate phosphotransferase (EC 2.7.2.2, 6.3.4.16), encoded by S0460.